Biosynthesis of nucleotide sugars - Komagataeibacter medellinensis
KEGG pathway gxy01250
Organism: Komagataeibacter medellinensis (Prokaryotes > Bacteria > Alphaproteobacteria > Komagataeibacter)
The steps and any description are KEGG's general ones. This genome's genes are matched to them by orthology.
Class: Pathway map

[UDP-MurNAc biosynthesis, Fru-6P => UDP-MurNAc (module M00995, complete in this genome)]
(1) D-Fructose 6-phosphate => D-Glucosamine 6-phosphate. L-Glutamine + D-Fructose 6-phosphate <=> L-Glutamate + D-Glucosamine 6-phosphate (R00768, EC 2.6.1.16). Catalysed by glutamine---fructose-6-phosphate transaminase (isomerizing): GLX_00070.
(2) D-Glucosamine 6-phosphate => alpha-D-Glucosamine 1-phosphate. alpha-D-Glucosamine 1-phosphate <=> D-Glucosamine 6-phosphate (R02060, EC 5.4.2.10). Catalysed by phosphoglucosamine mutase: GLX_13320.
(3) alpha-D-Glucosamine 1-phosphate => N-Acetyl-alpha-D-glucosamine 1-phosphate. Acetyl-CoA + alpha-D-Glucosamine 1-phosphate <=> CoA + N-Acetyl-alpha-D-glucosamine 1-phosphate (R05332, EC 2.3.1.157). Catalysed by bifunctional UDP-N-acetylglucosamine pyrophosphorylase / glucosamine-1-phosphate N-acetyltransferase: GLX_00060.
(4) N-Acetyl-alpha-D-glucosamine 1-phosphate => UDP-N-acetyl-alpha-D-glucosamine. UTP + N-Acetyl-alpha-D-glucosamine 1-phosphate <=> Diphosphate + UDP-N-acetyl-alpha-D-glucosamine (R00416, EC 2.7.7.23). Catalysed by bifunctional UDP-N-acetylglucosamine pyrophosphorylase / glucosamine-1-phosphate N-acetyltransferase: GLX_00060.
(5) UDP-N-acetyl-alpha-D-glucosamine => UDP-N-acetyl-3-(1-carboxyvinyl)-D-glucosamine. Phosphoenolpyruvate + UDP-N-acetyl-alpha-D-glucosamine <=> UDP-N-acetyl-3-(1-carboxyvinyl)-D-glucosamine + Orthophosphate (R00660, EC 2.5.1.7). Catalysed by UDP-N-acetylglucosamine 1-carboxyvinyltransferase: GLX_12920.
(6) UDP-N-acetyl-3-(1-carboxyvinyl)-D-glucosamine => UDP-N-acetylmuramate. UDP-N-acetylmuramate + NAD+ <=> UDP-N-acetyl-3-(1-carboxyvinyl)-D-glucosamine + NADH + H+ (R03191, EC 1.3.1.98). Catalysed by UDP-N-acetylmuramate dehydrogenase: GLX_08250. Alternatively: UDP-N-acetylmuramate + NADP+ <=> UDP-N-acetyl-3-(1-carboxyvinyl)-D-glucosamine + NADPH + H+ (R03192, EC 1.3.1.98). Catalysed by UDP-N-acetylmuramate dehydrogenase: GLX_08250.

[dTDP-L-Rha biosynthesis, Glc-1P => dTDP-L-Rha (module M00793, complete in this genome)]
(1) D-Glucose 1-phosphate => dTDP-glucose. dTTP + D-Glucose 1-phosphate <=> Diphosphate + dTDP-glucose (R02328, EC 2.7.7.24). Catalysed by glucose-1-phosphate thymidylyltransferase: GLX_27900.
(2) dTDP-glucose => dTDP-4-oxo-6-deoxy-D-glucose. dTDP-glucose <=> dTDP-4-oxo-6-deoxy-D-glucose + H2O (R06513, EC 4.2.1.46). Catalysed by dTDP-glucose 4,6-dehydratase: GLX_27890.
(3) dTDP-4-oxo-6-deoxy-D-glucose <=> dTDP-4-dehydro-beta-L-rhamnose (R06514, EC 5.1.3.13). Catalysed by dTDP-4-dehydrorhamnose 3,5-epimerase: GLX_17970, GLX_27710.
(4) dTDP-4-dehydro-beta-L-rhamnose => dTDP-L-rhamnose. dTDP-L-rhamnose + NADP+ <=> dTDP-4-dehydro-beta-L-rhamnose + NADPH + H+ (R02777, EC 1.1.1.133). Catalysed by dTDP-4-dehydrorhamnose reductase: GLX_27700.

[UDP-Glc biosynthesis, Glc => UDP-Glc (module M00549, complete in this genome)]
(1) alpha-D-Glucose => alpha-D-Glucose 6-phosphate. ATP + alpha-D-Glucose <=> ADP + alpha-D-Glucose 6-phosphate (R01786, EC 2.7.1.2). Catalysed by glucokinase: GLX_27370.
(2) alpha-D-Glucose 6-phosphate => D-Glucose 1-phosphate. D-Glucose 1-phosphate <=> alpha-D-Glucose 6-phosphate (R00959, EC 5.4.2.2). Catalysed by phosphoglucomutase: GLX_05310.
(3) D-Glucose 1-phosphate => UDP-glucose. UTP + D-Glucose 1-phosphate <=> Diphosphate + UDP-glucose (R00289, EC 2.7.7.9). Catalysed by UTP--glucose-1-phosphate uridylyltransferase: GLX_05630.

[GDP-Man biosynthesis, Fru-6P => GDP-Man (module M01000, complete in this genome)]
(1) D-Fructose 6-phosphate <=> D-Mannose 6-phosphate. D-Mannose 6-phosphate <=> D-Fructose 6-phosphate (R00772, EC 5.3.1.8). Catalysed by mannose-1-phosphate guanylyltransferase / mannose-6-phosphate isomerase: GLX_23760, GLX_27800.
(2) D-Mannose 6-phosphate <=> D-Mannose 1-phosphate (R01818, EC 5.4.2.8). Catalysed by phosphomannomutase: GLX_03660, GLX_05640.
(3) D-Mannose 1-phosphate => GDP-mannose. GTP + D-Mannose 1-phosphate <=> Diphosphate + GDP-mannose (R00885, EC 2.7.7.13). Catalysed by mannose-1-phosphate guanylyltransferase / mannose-6-phosphate isomerase: GLX_23760, GLX_27800.

[UDP-GlcA/GalA biosynthesis, UDP-Glc => UDP-GlcA => UDP-GalA (module M00999, complete in this genome)]
(1) UDP-glucose => UDP-glucuronate. UDP-glucose + H2O + 2 NAD+ <=> UDP-glucuronate + 2 NADH + 2 H+ (R00286, EC 1.1.1.22). Catalysed by UDPglucose 6-dehydrogenase: GLX_27790.
(2) UDP-glucuronate <=> UDP-D-galacturonate (R01385, EC 5.1.3.6). Catalysed by UDP-glucuronate 4-epimerase: GLX_11850.

[CMP-KDO biosynthesis, ribulose-5P => CMP-KDO (module M00063, partly present)]
(1) D-Ribulose 5-phosphate => D-Arabinose 5-phosphate. D-Arabinose 5-phosphate <=> D-Ribulose 5-phosphate (R01530, EC 5.3.1.13). Catalysed by arabinose-5-phosphate isomerase: gutQ (GLX_26080).
(2) D-Arabinose 5-phosphate => 3-Deoxy-D-manno-octulosonate 8-phosphate. 3-Deoxy-D-manno-octulosonate 8-phosphate + Orthophosphate <=> Phosphoenolpyruvate + D-Arabinose 5-phosphate + H2O (R03254, EC 2.5.1.55). Catalysed by 2-dehydro-3-deoxyphosphooctonate aldolase (KDO 8-P synthase): GLX_07660.
(3) 3-Deoxy-D-manno-octulosonate 8-phosphate => 3-Deoxy-D-manno-octulosonate. Reaction R03350. No gene is listed for this step.
(4) 3-Deoxy-D-manno-octulosonate => CMP-3-deoxy-D-manno-octulosonate. CTP + 3-Deoxy-D-manno-octulosonate <=> Diphosphate + CMP-3-deoxy-D-manno-octulosonate (R03351, EC 2.7.7.38). Catalysed by 3-deoxy-manno-octulosonate cytidylyltransferase (CMP-KDO synthetase): GLX_05450.

[ADP-LDmanHep biosynthesis, sedoheptulose-7P => ADP-LDmanHep (module M00064, partly present)]
(1) Sedoheptulose 7-phosphate => D-glycero-beta-D-manno-Heptose 7-phosphate. Reaction R05645. No gene is listed for this step.
(2) D-glycero-beta-D-manno-Heptose 7-phosphate => D-glycero-beta-D-manno-Heptose 1,7-bisphosphate. ATP + D-glycero-beta-D-manno-Heptose 7-phosphate <=> ADP + D-glycero-beta-D-manno-Heptose 1,7-bisphosphate (R05646, EC 2.7.1.167). Catalysed by D-beta-D-heptose 7-phosphate kinase / D-beta-D-heptose 1-phosphate adenosyltransferase: GLX_18250.
(3) D-glycero-beta-D-manno-Heptose 1,7-bisphosphate => D-glycero-beta-D-manno-Heptose 1-phosphate. Reaction R05647. No gene is listed for this step.
(4) D-glycero-beta-D-manno-Heptose 1-phosphate => ADP-D-glycero-beta-D-manno-heptose. ATP + D-glycero-beta-D-manno-Heptose 1-phosphate <=> Diphosphate + ADP-D-glycero-beta-D-manno-heptose (R05644, EC 2.7.7.70). Catalysed by D-beta-D-heptose 7-phosphate kinase / D-beta-D-heptose 1-phosphate adenosyltransferase: GLX_18250.
(5) ADP-D-glycero-beta-D-manno-heptose <=> ADP-L-glycero-beta-D-manno-heptose (R05176, EC 5.1.3.20). Catalysed by ADP-L-glycero-D-manno-heptose 6-epimerase: GLX_22060.

[Further reactions]
  UDP-2-acetamido-2-deoxy-alpha-D-ribo-hex-3-uluronate => UDP-2-acetamido-3-amino-2,3-dideoxy-alpha-D-glucuronate. UDP-2-acetamido-2-deoxy-alpha-D-ribo-hex-3-uluronate + L-Glutamate <=> UDP-2-acetamido-3-amino-2,3-dideoxy-alpha-D-glucuronate + 2-Oxoglutarate (R10141, EC 2.6.1.98). Catalysed by UDP-2-acetamido-2-deoxy-ribo-hexuluronate aminotransferase: GLX_26760.
  N-Acetylmuramic acid alpha-1-phosphate => UDP-N-acetylmuramate. N-Acetylmuramic acid alpha-1-phosphate + UTP <=> UDP-N-acetylmuramate + Diphosphate (R11025, EC 2.7.7.99). Catalysed by N-acetyl-alpha-D-muramate 1-phosphate uridylyltransferase: GLX_13990.
  UDP-glucose <=> UDP-alpha-D-galactose (R00291, EC 5.1.3.2). Catalysed by UDP-glucose 4-epimerase: GLX_18700.
  alpha-D-Glucose 6-phosphate <=> D-Fructose 6-phosphate (R13199, EC 5.3.1.9). Catalysed by transaldolase / glucose-6-phosphate isomerase: GLX_20710.
  D-Fructose => D-Fructose 6-phosphate. ATP + D-Fructose <=> ADP + D-Fructose 6-phosphate (R00760, EC 2.7.1.4). Catalysed by fructokinase: GLX_06550.

[Modules complete in this genome]
  UDP-Glc biosynthesis, Glc => UDP-Glc (M00549)
  dTDP-L-Rha biosynthesis, Glc-1P => dTDP-L-Rha (M00793)
  UDP-GlcNAc biosynthesis, prokaryotes, Fru-6P => UDP-GlcNAc (M00909)
  UDP-MurNAc biosynthesis, Fru-6P => UDP-MurNAc (M00995)
  UDP-GlcA/GalA biosynthesis, UDP-Glc => UDP-GlcA => UDP-GalA (M00999)
  GDP-Man biosynthesis, Fru-6P => GDP-Man (M01000)
